One subsystem of AGORA2 Escherichia coli EC1847, a genome-scale metabolic model of Escherichia coli EC1847, version 2.01: 12 reactions and 24 genes.

1. Alanyl Aminopeptidase (Cys-Gly), EC 3.4.11.1, 3.4.11.2, 3.4.11.23, 3.4.13.-, 3.4.13.18
   L-cysteinylglycine + H2O => L-cysteine + Glycine  (cytosol)
   Genes: (WP_001018194.1 or BE12_RS24315) or BE12_RS01045 or BE12_RS10395 or BE12_RS20265 or BE12_RS23830 or (BE12_RS28875 or BE12_RS28880) or (BE12_RS09530 or WP_000133587.1) or (BE12_RS00810 or BE12_RS28875 or BE12_RS28880)

2. Gamma-Glutamylcysteine Synthetase, EC 6.3.2.2
   ATP + L-cysteine + L-glutamate => ADP + gamma-L-Glutamyl-L-cysteine + H+ + phosphate  (cytosol)
   Genes: WP_000611787.1 or BE12_RS08870

3. Glutathione Synthetase, EC 6.3.2.3
   ATP + gamma-L-Glutamyl-L-cysteine + Glycine => ADP + Reduced glutathione + H+ + phosphate  (cytosol)
   Genes: WP_000593272.1 or BE12_RS07540

4. Glutathione: 15-HPETE oxidoreductase
   15(S)-HPETE(1-) + 2 Reduced glutathione <=> Oxidized glutathione + H2O + (15S)-15-Hydroxy-5,8,11-cis-13-trans-eicosatetraenoate  (cytosol)
   Genes: BE12_RS14890 or WP_001154193.1

5. glutathione disulfide reductase, EC 1.8.1.7
   2 Reduced glutathione + NADP+ <=> Oxidized glutathione + H+ + NADPH  (cytosol)
   Genes: BE12_RS04875

6. Glutathione Peroxidase, EC 1.11.1.9
   2 Reduced glutathione + Hydrogen peroxide => Oxidized glutathione + 2 H2O  (cytosol)
   Genes: (WP_001154193.1 or BE12_RS14890) or (WP_001154193.1 or BE12_RS14890)

7. Glutathione:poly(4-glutamyl-cysteinyl)glycine 4-glutamylcysteinyltransferase
   (gamma-Glutamylcysteine)n-glycine + Reduced glutathione <=> [Glu(-Cys)]n+1-Gly + Glycine  (cytosol)
   Genes: WP_000595063.1

8. 5-Oxoproline Amidohydrolase (ATP-Hydrolysing) (Ir), EC 3.5.2.9
   5-oxoprolinate + ATP + 2 H2O => ADP + L-glutamate + H+ + phosphate  (cytosol)
   Genes: WP_000105566.1 or BE12_RS07585

9. (5-Glutamyl)-peptide:amino-acid 5-glutamyltransferase, EC 2.3.2.2
   L-3-Cyanoalanine + L-glutamate + H+ <=> gamma-Glutamyl-beta-cyanoalanine + H2O  (cytosol)
   Genes: BE12_RS05260

10. (5-Glutamyl)-peptide:amino-acid 5-glutamyltransferase, EC 2.3.2.2
   L-3-Cyanoalanine + L-glutamate + 2 H+ => gamma-Glutamyl-3-aminopropiononitrile + CO2 + H2O  (cytosol)
   Genes: BE12_RS05260

11. Gamma-glutamyltransferase, EC 2.3.2.2
   L-cysteinylglycine + L-glutamate => Reduced glutathione + H2O  (cytosol)
   Genes: BE12_RS05260

12. trypanothione:hydroperoxide oxidoreductase
   N1,N8-Bis(glutathionyl)spermidine + Hydroperoxide <=> H2O + ROH + Trypanothione disulfide  (cytosol)
   Genes: WP_000152320.1 or WP_001068682.1

Genes: BE12_RS05260, WP_001018194.1, BE12_RS24315, BE12_RS01045, BE12_RS10395, BE12_RS20265, BE12_RS23830, BE12_RS28875, BE12_RS28880, BE12_RS09530, WP_000133587.1, BE12_RS00810, WP_000611787.1, BE12_RS08870, BE12_RS14890, WP_001154193.1, BE12_RS04875, WP_000593272.1, BE12_RS07540, WP_000105566.1, BE12_RS07585, WP_000595063.1, WP_000152320.1, WP_001068682.1

Subsystem: Glutathione metabolism